AGORA2 Pseudomonas aeruginosa PACS2: Biotin metabolism
Organism: Pseudomonas aeruginosa PACS2
20 reactions and 15 genes.
Reactions are grouped by the subsystem they have in other AGORA2 strains.

- L-alanine + proton + Pimeloyl-CoA <-> 8-Amino-7-oxononanoate + Carbon dioxide + Coenzyme A in the cytoplasm. 8-amino-7-oxononanoate synthase (EC 2.3.1.47), no gene assigned.
- 8-Amino-7-oxononanoate + S-Adenosyl-L-methionine <-> S-Adenosyl-4-methylthio-2-oxobutanoate + 7,8-Diaminononanoate in the cytoplasm. adenosylmethionine-8-amino-7-oxononanoate transaminase (EC 2.6.1.62), encoded by 388272.4.232.peg or 388272.4.434.peg.
- ATP + Carbon dioxide + 7,8-Diaminononanoate -> ADP + Dethiobiotin + 3 proton + hydrogenphosphate in the cytoplasm. dethiobiotin synthase (EC 6.3.3.3), encoded by 388272.4.524.peg.
- S-Adenosyl-L-methionine + Dethiobiotin + Sulfur -> Biotin + 5-Deoxyadenosine + proton + L-methionine in the cytoplasm. Biotin synthase (EC 2.8.1.6), encoded by 388272.4.520.peg.
- Biotin amide + Water <-> Biotin + Ammonium in the cytoplasm. Biotin-amide amidohydrolase, encoded by A0K_RS28400 or WP_003106035.1 or A0K_RS29355 or WP_003100077.1.
- ATP + Biotin + proton -> Biotinyl-5-AMP + Diphosphate in the cytoplasm. Biotin-[Acetyl Coenzyme A-Carboxylase] Ligase (EC 6.2.1.11, 6.3.4.10, 6.3.4.11, 6.3.4.15, 6.3.4.9), encoded by A0K_RS02510 or A0K_RS13880.
- Biotinyl-5-AMP + Diphosphate -> ATP + Biotin + proton in the cytoplasm. biotin-[acetyl-CoA-carboxylase] ligase, irreversible (EC 6.2.1.11, 6.3.4.9, 6.3.4.10, 6.3.4.11, 6.3.4.15), encoded by A0K_RS02510 or A0K_RS13880.
- Apocarboxylase (Lys residue) + Biotinyl-5-AMP -> AMP + Holocarboxylase (biotin covalent bound to Lys residue of apoC) + proton in the cytoplasm. Holocarboxylase Synthestase (Biotin Protein Ligase), encoded by A0K_RS02510 or A0K_RS13880.
- Holocarboxylase (biotin covalent bound to Lys residue of apoC) + ATP + Bicarbonate -> ADP + Carboxybiotin-carboxyl-carrier protein + proton + hydrogenphosphate in the cytoplasm. biotin-carboxyl-carrier-protein:carbon-dioxide ligase (ADP-forming), encoded by (A0K_RS25620 and A0K_RS26480 and unknown gene and A0K_RS26475) or WP_003096798.1.
- Biocytin + Water -> Biotin + L-lysine in the cytoplasm. Biotinidase (Biotin) (EC 3.5.1.12), encoded by A0K_RS28400 or WP_003100077.1 or WP_003106035.1 or A0K_RS29355.
- S-Adenosyl-L-methionine + Malonyl-CoA -> S-Adenosyl-L-homocysteine + Malonyl-CoA methyl ester in the cytoplasm. Malonyl-CoA methyltransferase BioC (EC 2.1.1.197), no gene assigned.
- proton + Malonyl-[acyl-carrier protein] + Malonyl-CoA methyl ester -> 3-ketoglutaryl-ACP methyl ester + Carbon dioxide + Coenzyme A in the cytoplasm. Malonyl-CoA condensation catalyzed by FabH, no gene assigned.
- 3-ketoglutaryl-ACP methyl ester + proton + Nicotinamide adenine dinucleotide phosphate - reduced -> 3-hydroxyglutaryl-ACP methyl ester + Nicotinamide adenine dinucleotide phosphate in the cytoplasm. 3-ketoacyl-ACP-reductase (FabG), no gene assigned.
- 3-hydroxyglutaryl-ACP methyl ester -> Enoylglutaryl-ACP methyl ester + Water in the cytoplasm. 3-hydroxyacyl-ACP-dehydratase (FabZ), no gene assigned.
- Enoylglutaryl-ACP methyl ester + proton + Nicotinamide adenine dinucleotide phosphate - reduced -> Glutaryl-ACP methyl ester + Nicotinamide adenine dinucleotide phosphate in the cytoplasm. Enoyl-ACP-reductase (FabI), no gene assigned.
- Glutaryl-ACP methyl ester + proton + Malonyl-[acyl-carrier protein] -> 3-ketopimeloyl-ACP methyl ester + acyl carrier protein + Carbon dioxide in the cytoplasm. Glutaryl-ACP condensation catalyzed by FabB or FabF, no gene assigned.
- 3-ketopimeloyl-ACP methyl ester + proton + Nicotinamide adenine dinucleotide phosphate - reduced -> 3-hydroxypimeloyl-ACP methyl ester + Nicotinamide adenine dinucleotide phosphate in the cytoplasm. 3-ketoacyl-ACP-reductase (FabG), no gene assigned.
- 3-hydroxypimeloyl-ACP methyl ester -> Enoylpimeloyl-ACP methyl ester + Water in the cytoplasm. 3-hydroxyacyl-ACP-dehydratase (FabZ), no gene assigned.
- Enoylpimeloyl-ACP methyl ester + proton + Nicotinamide adenine dinucleotide phosphate - reduced -> Nicotinamide adenine dinucleotide phosphate + Pimeloyl-ACP methyl ester in the cytoplasm. Enoyl-ACP-reductase (FabI), no gene assigned.
- Water + Pimeloyl-ACP methyl ester -> proton + methanol + Pimeloyl-ACP in the cytoplasm. Cleavage of ester from pimeloyl-ACP methyl ester (BioH) (EC 3.1.1.85), encoded by 388272.4.522_4.peg.

Genes: 388272.4.232.peg, 388272.4.434.peg, A0K_RS28400, WP_003106035.1, A0K_RS29355, WP_003100077.1, A0K_RS02510, A0K_RS13880, A0K_RS25620, A0K_RS26480, A0K_RS26475, WP_003096798.1, 388272.4.520.peg, 388272.4.524.peg, 388272.4.522_4.peg